Amino sugar and nucleotide sugar metabolism in an organism or community that the file does not name
Subsystem of Enterococcus_faeciumNCTC7171_GCF_900447735.1_genome.RAST.mdl (ModelSEED/MicrobiomeNotebooks), a genome-scale metabolic model of an organism or community that the file does not name. It holds 4 reactions and 1 gene.
The model file names no subsystems; reactions are grouped by the subsystem or pathway that their identifiers have in BiGG, VMH, KEGG or MetaCyc, so a group may be only a fragment of its pathway.

- H2O + MurNAc 6-phosphate <-> H+ + D-Lactate + N-Acetyl-D-glucosamine 6-phosphate in the cytosol_0. N-acetylmuramate 6-phosphate hydro-lyase (N-acetyl-D-glucosamine 6-phosphate forming) (EC 4.2.1.126), encoded by gene-DYB56_RS03055.
- D-Glucosamine1-phosphate + Acetyl-CoA -> CoA + N-Acetyl-D-glucosamine1-phosphate + H+ in the cytosol_0. Acetyl-CoA:D-glucosamine-1-phosphate N-acetyltransferase (EC 2.3.1.157), no gene assigned.
- UDP-N-acetylglucosamine + Phosphoenolpyruvate -> Phosphate + UDP-N-acetylglucosamine enolpyruvate in the cytosol_0. Phosphoenolpyruvate:UDP-N-acetyl-D-glucosamine 1-carboxyvinyl-transferase (EC 2.5.1.7), no gene assigned.
- NADPH + H+ + UDP-N-acetylglucosamine enolpyruvate -> UDP-MurNAc + NADP in the cytosol_0. UDP-N-acetylmuramate:NADP+ oxidoreductase (EC 1.1.1.158, 1.3.1.98), no gene assigned.